Lactobacillus helveticus DSM 20075 (Tjmoutinho/Lactobacillus): Valine, leucine and isoleucine degradation
Organism: Lactobacillus helveticus DSM 20075 = CGMCC 1.1877
4 reactions and 2 genes.
The model file names no subsystems; reactions are grouped by the subsystem or pathway that their identifiers have in BiGG, VMH, KEGG or MetaCyc, so a group may be only a fragment of its pathway.

1. L-Isoleucine:2-oxoglutarate aminotransferase, EC 2.6.1.42
   2-Oxoglutarate + L-Isoleucine <-> L-Glutamate + 3MOP  (cytosol)
   Genes: 585520_._4_._peg_._1653

2. L-Valine:2-oxoglutarate aminotransferase, EC 2.6.1.42, 2.6.1.6
   2-Oxoglutarate + L-Valine <-> L-Glutamate + 3-Methyl-2-oxobutanoate  (cytosol)
   Genes: 585520_._4_._peg_._1653

3. L-Leucine:2-oxoglutarate aminotransferase, EC 2.6.1.42, 2.6.1.6, 2.6.1.67
   2-Oxoglutarate + L-Leucine <-> L-Glutamate + 4MOP  (cytosol)
   Genes: 585520_._4_._peg_._1653

4. acetyl-CoA:propanoyl-CoA 2-C-acetyltransferase, EC 2.3.1.16, 2.3.1.9
   Acetyl-CoA + Propionyl-CoA <-> CoA + 2-Methylacetoacetyl-CoA  (cytosol)
   Genes: 585520_._4_._peg_._1171

Genes: 585520_._4_._peg_._1653, 585520_._4_._peg_._1171